Arginine and proline metabolism in [Clostridium] sp. CAG:510 (metagenomic species pangenome msp_0273)
Subsystem of Gut microbiome atlas model msp_0273, a genome-scale metabolic model of [Clostridium] sp. CAG:510 (metagenomic species pangenome msp_0273). It holds 27 reactions.
The model file names no subsystems; reactions are grouped by the subsystem or pathway that their identifiers have in BiGG, VMH, KEGG or MetaCyc, so a group may be only a fragment of its pathway.

- H2O + 3 H+ + Allophanate -> 2 CO2 + 2 NH3 in the cytosol. Urea-1-carboxylate amidohydrolase (EC 3.5.1.54), no gene assigned.
- L-Arginine + H+ -> CO2 + Agmatine in the cytosol. L-Arginine carboxy-lyase (EC 4.1.1.19), no gene assigned.
- H2O + Agmatine -> Urea + Putrescine in the cytosol. Agmatine amidinohydrolase (EC 3.5.3.11), no gene assigned.
- Acetyl-CoA + Putrescine -> CoA + H+ + N-Acetylputrescine in the cytosol. Acetyl-CoA:alkane-alpha,omega-diamine N-acetyltransferase (EC 2.3.1.57), no gene assigned.
- H2O + Agmatine -> NH3 + N-Carbamoylputrescine in the cytosol. Agmatine iminohydrolase (EC 3.5.3.12), no gene assigned.
- H2O + 2 H+ + N-Carbamoylputrescine -> CO2 + NH3 + Putrescine in the cytosol. N-Carbamoylputrescine amidohydrolase (EC 3.5.1.53), no gene assigned.
- H2O + Creatinine -> Creatine in the cytosol. Creatinine amidohydrolase (EC 3.5.2.10), no gene assigned.
- H2O + NADP + 4-Aminobutanal -> NADPH + 2 H+ + GABA in the cytosol. 4-Aminobutyraldehyde:NAD+ oxidoreductase (EC 1.2.1.3), no gene assigned.
- 2-Oxoglutarate + N-Acetylornithine <-> L-Glutamate + 2-Acetamido-5-oxopentanoate in the cytosol. N2-Acetyl-L-ornithine:2-oxoglutarate aminotransferase (EC 2.6.1.11), no gene assigned.
- ATP + L-Glutamate + H+ <-> ADP + L-Glutamyl 5-phosphate in the cytosol. ATP:L-glutamate 5-phosphotransferase (EC 2.7.2.11), no gene assigned.
- NADP + Phosphate + L-Glutamate5-semialdehyde <-> NADPH + L-Glutamyl 5-phosphate in the cytosol. L-Glutamate-5-semialdehyde:NADP+ 5-oxidoreductase (phosphorylationg) (EC 1.2.1.41), no gene assigned.
- Acetyl-CoA + L-Glutamate -> CoA + H+ + N-Acetyl-L-glutamate in the cytosol. Acetyl-CoA:L-glutamate N-acetyltransferase (EC 2.3.1.1), no gene assigned.
- L-Glutamate + N-Acetylornithine <-> Ornithine + N-Acetyl-L-glutamate in the cytosol. N2-Acetyl-L-ornithine:L-glutamate N-acetyltransferase (EC 2.3.1.35), no gene assigned.
- Ornithine + H+ -> CO2 + Putrescine in the cytosol. L-Ornithine carboxy-lyase (EC 4.1.1.17), no gene assigned.
- Ornithine -> NH3 + H+ + L-Proline in the cytosol. L-Ornithine ammonia-lyase(cyclizing) (EC 4.3.1.12), no gene assigned.
- NAD + L-Proline <-> NADH + H+ + 1-Pyrroline-5-carboxylate in the cytosol. L-Proline:NAD+ 5-oxidoreductase (EC 1.5.1.2), no gene assigned.
- NADP + L-Proline <-> NADPH + H+ + 1-Pyrroline-5-carboxylate in the cytosol. L-Proline:NADP+ 5-oxidoreductase (EC 1.5.1.2), no gene assigned.
- Ornithine + Carbamoylphosphate -> Phosphate + 2 H+ + Citrulline in the cytosol. Carbamoyl-phosphate:L-ornithine carbamoyltransferase (EC 2.1.3.3), no gene assigned.
- 3 NADPH + 4 O2 + 2 L-Arginine + 3 H+ <-> 4 H2O + 3 NADP + 2 Citrulline + 2 NO in the cytosol. L-Arginine,NADPH:oxygen oxidoreductase (nitric-oxide-forming) (EC 1.14.13.39), no gene assigned.
- ATP + H+ + N-Acetyl-L-glutamate <-> ADP + n-acetylglutamyl-phosphate in the cytosol. ATP:N-acetyl-L-glutamate 5-phosphotransferase (EC 2.7.2.8), no gene assigned.
- NADP + Phosphate + 2-Acetamido-5-oxopentanoate <-> NADPH + n-acetylglutamyl-phosphate in the cytosol. N-Acetyl-L-glutamate-5-semialdehyde:NADP+ 5-oxidoreductase (EC 1.2.1.38), no gene assigned.
- H2O + NAD + 4-Aminobutanal -> NADH + 2 H+ + GABA in the cytosol. 4-aminobutanal:NAD+ 1-oxidoreductase (EC 1.2.1.19, 1.2.1.3), no gene assigned.
- H2O + 4-Guanidinobutanamide -> NH3 + 4-Guanidinobutanoate in the cytosol. 4-Guanidinobutanamide amidohydrolase (EC 3.5.1.4), no gene assigned.
- NAD + trans-4-Hydroxy-L-proline <-> NADH + H+ + 3-Hydroxy-L-1-pyrroline-5-carboxylate in the cytosol. trans-4-Hydroxy-L-proline:NAD+ 5-oxidoreductase (EC 1.5.1.2, 1.5.1.12), no gene assigned.
- NADP + trans-4-Hydroxy-L-proline <-> NADPH + H+ + 3-Hydroxy-L-1-pyrroline-5-carboxylate in the cytosol. trans-4-Hydroxy-L-proline:NADP+ 5-oxidoreductase (EC 1.5.1.2, 1.5.1.12), no gene assigned.
- H2O + NAD + N4-Acetylaminobutanal -> NADH + 2 H+ + 4-Acetamidobutanoate in the cytosol. N4-Acetylaminobutanal:NAD+ oxidoreductase (EC 1.2.1.3), no gene assigned.
- Carbamoylphosphate + N2-Succinyl-L-ornithine <-> Phosphate + N-Succinyl-L-citrulline in the cytosol. carbamoyl-phosphate:N2-succinyl-L-ornithine carbamoyltransferase (EC 2.1.3.11), no gene assigned.